Fatty Acid Degradation in an organism or community that the file does not name
Subsystem of Result_N_pharaonis_iOG654 (ankueken/SCC), a genome-scale metabolic model of an organism or community that the file does not name. It holds 13 reactions.
The model file names no subsystems; reactions are grouped by the subsystem or pathway that their identifiers have in BiGG, VMH, KEGG or MetaCyc, so a group may be only a fragment of its pathway.

1. Butanoyl-CoA:oxygen 2-oxidoreductase
   Butanoyl-CoA + FAD => FADH2 + Crotonoyl-CoA

2. (S)-3-Hydroxybutanoyl-CoA hydro-lyase
   H2O + Crotonoyl-CoA => (S)-3-Hydroxybutanoyl-CoA

3. (S)-3-Hydroxybutanoyl-CoA hydro-lyase
   (S)-3-Hydroxybutanoyl-CoA => H2O + Crotonoyl-CoA

4. (S)-3-Hydroxybutanoyl-CoA:NAD+ oxidoreductase
   NAD+ + (S)-3-Hydroxybutanoyl-CoA => NADH + Acetoacetyl-CoA + H+

5. (S)-3-Hydroxybutanoyl-CoA:NAD+ oxidoreductase
   NADH + Acetoacetyl-CoA + H+ => NAD+ + (S)-3-Hydroxybutanoyl-CoA

6. Acetyl-CoA:acetyl-CoA C-acetyltransferase
   CoA + Acetoacetyl-CoA => 2 Acetyl-CoA

7. Acetyl-CoA:acetyl-CoA C-acetyltransferase
   2 Acetyl-CoA => CoA + Acetoacetyl-CoA

8. Lauroyl-CoA:(acceptor) 2,3-oxidoreductase
   FAD + Lauroyl-CoA => 2-trans-Dodecenoyl-CoA + FADH2

9. Palmitoyl-CoA:oxygen 2-oxidoreductase
   FAD + Palmitoyl-CoA => trans-Hexadec-2-enoyl-CoA + FADH2

10. Tetradecanoyl-CoA:(acceptor) 2,3-oxidoreductase
   FAD + Tetradecanoyl-CoA => trans-Tetradec-2-enoyl-CoA + FADH2

11. Octanoyl-CoA:oxygen 2-oxidoreductase
   FAD + Octanoyl-CoA => trans-Oct-2-enoyl-CoA + FADH2

12. Hexanoyl-CoA:(acceptor) 2,3-oxidoreductase
   FAD + Hexanoyl-CoA => trans-Hex-2-enoyl-CoA + FADH2

13. Decanoyl-CoA:(acceptor) 2,3-oxidoreductase
   FAD + Decanoyl-CoA => trans-Dec-2-enoyl-CoA + FADH2